Shigellosis - Serratia fonticola DSM 4576
KEGG pathway sfw05131
Organism: Serratia fonticola DSM 4576 (Prokaryotes > Bacteria > Enterobacteria > Serratia)
The steps and any description are KEGG's general ones. This genome's genes are matched to them by orthology.
Class: Human Diseases > Infectious disease: bacterial

Shigellosis, or bacillary dysentery, is an intestinal infection caused by Shigella, a genus of enterobacteria. Shigella are potential food-borne pathogens that are capable of colonizing the intestinal epithelium by exploiting epithelial-cell functions and circumventing the host innate immune response. During basolateral entry into the host-cell cytoplasm, Shigella deliver a subset of effectors into the host cells through the type III secretion system. The effectors induce membrane ruffling through the stimulation of the Rac1-WAVE-Arp2/3 pathway, enabling bacterial entry into the epithelial cells. During multiplication within the cells, Shigella secrete another subset of effectors. VirG induces actin polymerization at one pole of the bacteria, allowing the bacteria to spread intracellularly and to infect adjacent cells. OspF, OspG and IpaH(9.8) downregulate the production of proinflammatory cytokines such as IL-8, helping bacteria circumvent the innate immune response.

Genes
- WN53_23825: flagellin [K02406]
- WN53_02110: fimbrial protein [K07345]
- WN53_02235: ferrous iron transporter B [K07345]
- WN53_03740: fimbrial protein [K07345]
- WN53_08705: hypothetical protein [K07345]
- WN53_08840: ferrous iron transporter B [K07345]
- WN53_12210: ferrous iron transporter B [K07345]
- WN53_12530: fimbrial protein [K07345]
- fimA (WN53_12930): type-1 fimbrial protein subunit A [K07345]
- WN53_13000: fimbrial protein [K07345]
- WN53_13020: oxidoreductase [K07345]
- WN53_13420: hypothetical protein [K07345]
- WN53_13440: hypothetical protein [K07345]
- WN53_13830: hypothetical protein [K07345]
- WN53_16885: ferrous iron transporter B [K07345]
- WN53_19530: fimbrial protein [K07345]
- WN53_23185: hypothetical protein [K07345]
- WN53_25385: hypothetical protein [K07345]
- WN53_26295: hypothetical protein [K07345]
- WN53_26310: fimbrial protein [K07345]
- WN53_18300: hypothetical protein [K13285]
- WN53_18195: hypothetical protein [K13287]
- WN53_18325: hypothetical protein [K22487]
